Transport, extracellular in Ralstonia pickettii 12J
Subsystem of KBase model GCF_000020205.1, a genome-scale metabolic model of Ralstonia pickettii 12J. It holds 3 reactions and 4 genes.
The model file names no subsystems; reactions are grouped by the subsystem or pathway that their identifiers have in BiGG, VMH, KEGG or MetaCyc, so a group may be only a fragment of its pathway.

1. calcium transport in/out via proton antiporter (rxn05514_c0), EC 2.A.19.-.-
   Ca2+ [cytosol] + H+ [extracellular space] <-> Ca2+ [extracellular space] + H+ [cytosol]
   Genes: RPIC_RS19310

2. L-lactate reversible transport via proton symport (rxn05602_c0)
   H+ [extracellular space] + L-Lactate [extracellular space] <-> H+ [cytosol] + L-Lactate [cytosol]
   Genes: RPIC_RS04110

3. L-lysine reversible transport via proton symport (rxn09674_c0)
   L-Lysine [extracellular space] + H+ [extracellular space] <-> L-Lysine [cytosol] + H+ [cytosol]
   Genes: RPIC_RS07170 and RPIC_RS07175

Genes: RPIC_RS19310, RPIC_RS04110, RPIC_RS07170, RPIC_RS07175